A KEGG organism pathway
Organism: Staphylococcus aureus subsp. aureus T0131 (MRSA) (Prokaryotes > Bacteria > Bacilli > Staphylococcus)
Projected from a reference pathway through KEGG orthologs, so not all of it need apply to this organism.

[Reactions]
- 3-[(3aS,4S,5R,7aS)-5-Hydroxy-7a-methyl-1-oxooctahydro-1H-inden-4-yl]-3-oxopropanoyl-CoA => Acetyl-CoA + (3aS,4S,5R,7aS)-5-Hydroxy-7a-methyl-1-oxooctahydro-1H-indene-4-carboxyl-CoA. 3-[(3aS,4S,5R,7aS)-5-Hydroxy-7a-methyl-1-oxooctahydro-1H-inden-4-yl]-3-oxopropanoyl-CoA + CoA <=> (3aS,4S,5R,7aS)-5-Hydroxy-7a-methyl-1-oxooctahydro-1H-indene-4-carboxyl-CoA + Acetyl-CoA (R13479, EC 2.3.1.16). Catalysed by acetyl-CoA acyltransferase: SAT0131_00218.
- 9-Carboxy-6-methyl-3,7-dioxononanoyl-CoA => Acetyl-CoA + 7-Carboxy-4-methyl-5-oxoheptanoyl-CoA. 9-Carboxy-6-methyl-3,7-dioxononanoyl-CoA + CoA <=> 7-Carboxy-4-methyl-5-oxoheptanoyl-CoA + Acetyl-CoA (R13483, EC 2.3.1.16). Catalysed by acetyl-CoA acyltransferase: SAT0131_00218.
- 3,24-Dioxocholest-4-en-26-oyl-CoA => Propanoyl-CoA + 3-Oxochol-4-en-24-oyl-CoA. 3,24-Dioxocholest-4-en-26-oyl-CoA + CoA <=> 3-Oxochol-4-en-24-oyl-CoA + Propanoyl-CoA (R13467, EC 2.3.1.16). Catalysed by acetyl-CoA acyltransferase: SAT0131_00218.
- 3,22-Dioxochol-4-en-24-oyl-CoA => Acetyl-CoA + 3-Oxopregnene-20-carboxyl-CoA. 3,22-Dioxochol-4-en-24-oyl-CoA + CoA <=> 3-Oxopregnene-20-carboxyl-CoA + Acetyl-CoA (R13471, EC 2.3.1.16). Catalysed by acetyl-CoA acyltransferase: SAT0131_00218.

Name of this pathway: Steroid degradation - Staphylococcus aureus subsp. aureus T0131 (MRSA)
KEGG pathway sut00984
Class: Metabolism > Xenobiotics biodegradation and metabolism
